One subsystem of Path2Models BMID000000142279, a genome-scale metabolic model of Taylorella equigenitalis 14/56: 5 reactions and 5 genes.
The model assigns no subsystems; reactions are grouped by the KEGG pathway of their KEGG reaction, so a group may be only a fragment of its pathway. Arrows are two-way because the pipeline did not curate directions.

1. 5,10-Methylenetetrahydrofolate:glycine hydroxymethyltransferase, EC 2.1.2.1
   (6R)-5,10-methylenetetrahydrofolate + H2O + glycine <-> L-serine + (6S)-5,6,7,8-tetrahydrofolate  (intracellular)
   Genes: KUK_0292 or KUK_0940

2. (5-Glutamyl)-peptide:amino-acid 5-glutamyltransferase, EC 2.3.2.2
   H2O + gamma-Glutamyl-beta-cyanoalanine <-> H(+) + 3-cyano-L-alaninate + L-glutamate  (intracellular)
   Genes: KUK_1266

3. gamma-Glutamyl-beta-aminopropiononitrile amidohydrolase, EC 2.3.2.2
   H2O + gamma-glutamyl-beta-aminopropiononitrile <-> β-aminopropionitrile + L-glutamate  (intracellular)
   Genes: KUK_1266

4. L-Asparagine amidohydrolase, EC 3.5.1.1, 3.5.1.38, 3.5.5.4
   NH4(+) + L-aspartate(1-) <-> L-asparagine zwitterion + H2O  (intracellular)
   Genes: KUK_1232 or KUK_0138

5. L-aspartate:ammonia ligase (AMP-forming), EC 6.3.1.1, 6.3.5.4
   H(+) + diphosphate(3-) + AMP + L-asparagine zwitterion <-> NH4(+) + ATP + L-aspartate(1-)  (intracellular)
   Genes: KUK_0138 or KUK_1232

Genes: KUK_1232, KUK_0138, KUK_0292, KUK_0940, KUK_1266

Subsystem: Cyanoamino acid metabolism